Carbohydrates and related molecules in Massilibacterium senegalense mt8
Subsystem of EMBL GEMs Massilibacterium senegalense mt8, a genome-scale metabolic model of Massilibacterium senegalense mt8. It holds 6 reactions and 5 genes.
The model file names no subsystems; reactions are grouped by the subsystem or pathway that their identifiers have in BiGG, VMH, KEGG or MetaCyc, so a group may be only a fragment of its pathway.

reaction | equation | compartment | EC | gene rule | PMID
Aldehyde dehydrogenase  propanal  NAD | H2O + NAD+ + Propanal → 2 H+ + NADH + Propionate (n-C3:0) | cytosol | - | WP_062198102.1 | -
Aldehyde dehydrogenase  aminoacetaldehyde  NAD | H2O + NAD+ + Aminoacetaldehyde → Glycine + H+ + NADH | cytosol | - | WP_062198102.1 | -
Aldehyde dehydrogenase  hexanal  NAD | H2O + NAD+ + Hexanal → 2 H+ + Hexanoate (n-C6:0) + NADH | cytosol | 1.2.1.3, 1.2.1.36, 1.2.1.48 | WP_062198102.1 | -
Glyoxalate carboligase | 2 Glyoxylate + H+ → CO2 + 2 Hydroxy 3 oxopropanoate | cytosol | 4.1.1.47 | - | -
2 hydroxy 3 oxopropionate reductase  NAD | (R)-Glycerate + NAD+ ⇌ H+ + NADH + 2 Hydroxy 3 oxopropanoate | cytosol | 1.1.1, 1.1.1.60 | WP_062197450.1 | -
Succinate dehydrogenase | FADH2 [cytosol] + 2 H+ [extracellular space] + Menaquinone 7 [cytosol] → FAD [cytosol] + 2 H+ [cytosol] + Menaquinol 7 [cytosol] | several | - | WP_062199047.1 and WP_062199049.1 and WP_062199051.1 | -